One subsystem of S25_minglc_871_04-11-2021 (andreas-wagner-uzh/community-assembly-2022), a genome-scale metabolic model of an organism or community that the file does not name: 775 reactions (part 3 of 3).
The model file names no subsystems; reactions are grouped by the subsystem or pathway that their identifiers have in BiGG, VMH, KEGG or MetaCyc, so a group may be only a fragment of its pathway.

531. T_ECOLI_1589_METSOX2abcpp
   H2O [cytosol] + ATP [cytosol] + metsox-R-L [periplasm] => ADP [cytosol] + Phosphate [cytosol] + H+ [cytosol] + metsox-R-L [cytosol]

532. L-methionine R-oxide transport via ABC system (periplasm)
   H2O [cytosol] + ATP [cytosol] + metsox-R-L [periplasm] => ADP [cytosol] + Phosphate [cytosol] + H+ [cytosol] + L-methionine-R-sulfoxide; C15998 [cytosol]

533. ijo1366_T_ECOLI_2057_UDPGtex
   udpg [extracellular space] <=> udpg [periplasm]

534. ijo1366_T_ECOLI_1832_GTHRDtex
   gthrd [extracellular space] <=> gthrd [periplasm]

535. ijo1366_T_ECOLI_1571_GTHRDabcpp
   H2O [cytosol] + ATP [cytosol] + gthrd [periplasm] => ADP [cytosol] + Phosphate [cytosol] + GSH [cytosol] + H+ [cytosol]

536. ijo1366_T_ECOLI_1570_GTHRDabc2pp
   H2O [cytosol] + ATP [cytosol] + GSH [cytosol] => ADP [cytosol] + Phosphate [cytosol] + gthrd [periplasm] + H+ [cytosol]

537. ijo1366_T_ECOLI_1941_MALTTRtexi
   malttr [extracellular space] => malttr [periplasm]

538. ijo1366_T_ECOLI_1585_MALTTRabcpp
   H2O [cytosol] + ATP [cytosol] + malttr [periplasm] => ADP [cytosol] + Phosphate [cytosol] + H+ [cytosol] + malttr [cytosol]

539. T_ECOLI_282_DM_AACALD
   aacald [cytosol] => aacald [extracellular space]

540. ijo1366_T_ECOLI_1490_ALLtex
   all-D [extracellular space] <=> all-D [periplasm]

541. ijo1366_T_ECOLI_1491_ALLabcpp
   H2O [cytosol] + ATP [cytosol] + all-D [periplasm] => ADP [cytosol] + Phosphate [cytosol] + H+ [cytosol] + all-D [cytosol]

542. T_ECOLI_1783_GALCTNLtex
   galctn-L [extracellular space] <=> galctn-L [periplasm]

543. T_ECOLI_1784_GALCTNLt2pp
   H+ [periplasm] + galctn-L [periplasm] => H+ [cytosol] + galctn-L [cytosol]

544. ijo1366_T_ECOLI_1465_ACSERtpp
   O-Acetyl-L-serine [cytosol] => acser [periplasm]

545. ijo1366_T_ECOLI_2045_TREtex
   tre [extracellular space] <=> tre [periplasm]

546. ijo1366_T_ECOLI_2003_TREptspp
   Phosphoenolpyruvate [cytosol] + tre [periplasm] => Pyruvate [cytosol] + tre6p [cytosol]

547. ijo1366_T_ECOLI_1816_GLYBtex
   glyb [extracellular space] <=> glyb [periplasm]

548. ijo1366_T_ECOLI_1568_GLYBabcpp
   H2O [cytosol] + ATP [cytosol] + glyb [periplasm] => ADP [cytosol] + Phosphate [cytosol] + H+ [cytosol] + glyb [cytosol]

549. ijo1366_T_ECOLI_1817_GLYBt2pp
   H+ [periplasm] + glyb [periplasm] => H+ [cytosol] + glyb [cytosol]

550. ijo1366_ECOLI_1579_LIPACabcpp_nottransport
   H2O [cytosol] + ATP [cytosol] + Cold adapted KDO(2)-lipid (A) [cytosol] => ADP [cytosol] + Phosphate [cytosol] + H+ [cytosol] + lipa_cold [periplasm]

551. ECOLI_1931_CLIPAtex_nottransport
   lipa_cold [periplasm] => lipa_cold [extracellular space]

552. Cold lipid A transport via ABC system (periplasm to extracellular)
   H2O [cytosol] + ATP [cytosol] + lipa_cold [periplasm] => ADP [cytosol] + Phosphate [cytosol] + H+ [cytosol] + lipa_cold [extracellular space]

553. ijo1366_T_ECOLI_1741_FE3HOXtonex
   H+ [periplasm] + fe3hox [extracellular space] => H+ [cytosol] + fe3hox [periplasm]

554. ijo1366_T_ECOLI_1555_FE3HOXabcpp
   H2O [cytosol] + ATP [cytosol] + fe3hox [periplasm] => ADP [cytosol] + Phosphate [cytosol] + H+ [cytosol] + fe3hox [cytosol]

555. ijo1366_T_ECOLI_1869_PIt2rpp
   Phosphate [periplasm] + H+ [periplasm] <=> Phosphate [cytosol] + H+ [cytosol]

556. ijo1366_T_ECOLI_2006_PItex
   pi [extracellular space] <=> Phosphate [periplasm]

557. ijo1366_T_ECOLI_1939_MALTHXtexi
   malthx [extracellular space] => malthx [periplasm]

558. ijo1366_T_ECOLI_1583_MALTHXabcpp
   H2O [cytosol] + ATP [cytosol] + malthx [periplasm] => ADP [cytosol] + Phosphate [cytosol] + H+ [cytosol] + Maltohexaose [cytosol]

559. ijo1366_T_ECOLI_1688_CYTDtex
   cytd [extracellular space] <=> cytd [periplasm]

560. ijo1366_T_ECOLI_1690_CYTDt2rpp
   H+ [periplasm] + cytd [periplasm] <=> H+ [cytosol] + cytd [cytosol]

561. ijo1366_T_ECOLI_1689_CYTDt2pp
   H+ [periplasm] + cytd [periplasm] => H+ [cytosol] + cytd [cytosol]

562. ijo1366_T_ECOLI_1495_ANHGMtex
   anhgm [extracellular space] <=> anhgm [periplasm]

563. ijo1366_ECOLI_1496_AGMt2pp_nottransport
   H+ [periplasm] + anhgm [periplasm] => H+ [cytosol] + N-Acetyl-D-glucosamine(anhydrous)N-Acetylmuramic acid [cytosol]

564. ijo1366_T_ECOLI_2037_TCYNTtex
   tcynt [extracellular space] <=> tcynt [periplasm]

565. ijo1366_T_ECOLI_2047_TSULtex
   tsul [extracellular space] <=> tsul [periplasm]

566. ijo1366_T_ECOLI_1637_TSULabcpp
   H2O [cytosol] + ATP [cytosol] + tsul [periplasm] => ADP [cytosol] + Phosphate [cytosol] + H+ [cytosol] + tsul [cytosol]

567. ijo1366_T_ECOLI_1814_GLYALDtex
   glyald [extracellular space] <=> glyald [periplasm]

568. ijo1366_T_ECOLI_1815_GLYALDtpp
   glyald [periplasm] <=> glyald [cytosol]

569. ijo1366_T_ECOLI_2052_TYRtex
   tyr-L [extracellular space] <=> tyr-L [periplasm]

570. ijo1366_T_ECOLI_1886_TYRt2rpp
   H+ [periplasm] + tyr-L [periplasm] <=> H+ [cytosol] + L-Tyrosine [cytosol]

571. ijo1366_T_ECOLI_1834_GUAtex
   gua [extracellular space] <=> gua [periplasm]

572. ijo1366_T_ECOLI_1836_GUAtpp
   gua [periplasm] <=> gua [cytosol]

573. ijo1366_T_ECOLI_1835_GUAt2pp
   H+ [periplasm] + gua [periplasm] => H+ [cytosol] + gua [cytosol]

574. ijo1366_T_ECOLI_1404_2AGPE120tipp
   2agpe120 [periplasm] => 2-Acyl-sn-glycero-3-phosphoethanolamine (n-C12:0) [cytosol]

575. ijo1366_T_ECOLI_1919_INStex
   ins [extracellular space] <=> ins [periplasm]

576. ijo1366_T_ECOLI_1847_INSt2rpp
   H+ [periplasm] + ins [periplasm] <=> H+ [cytosol] + ins [cytosol]

577. ijo1366_T_ECOLI_1846_INSt2pp
   H+ [periplasm] + ins [periplasm] => H+ [cytosol] + ins [cytosol]

578. ijo1366_T_ECOLI_1482_DALAtex
   ala-D [extracellular space] <=> ala-D [periplasm]

579. ijo1366_T_ECOLI_1483_DALAt2pp
   H+ [periplasm] + ala-D [periplasm] => H+ [cytosol] + D-Alanine [cytosol]

580. ijo1366_T_ECOLI_1882_THYMt3pp
   H+ [periplasm] + thym [cytosol] => H+ [cytosol] + thym [periplasm]

581. ijo1366_T_ECOLI_1492_ALLTNtex
   alltn [extracellular space] <=> alltn [periplasm]

582. ijo1366_T_ECOLI_1493_ALLTNt2rpp
   H+ [periplasm] + alltn [periplasm] <=> H+ [cytosol] + alltn [cytosol]

583. ijo1366_T_ECOLI_1616_PG180abcpp
   H2O [cytosol] + ATP [cytosol] + Phosphatidylglycerol (dioctadecanoyl, n-C18:0) [cytosol] => ADP [cytosol] + Phosphate [cytosol] + H+ [cytosol] + pg180 [periplasm]

584. ijo1366_T_ECOLI_1771_G3PItex
   g3pi [extracellular space] <=> g3pi [periplasm]

585. ijo1366_T_ECOLI_1562_G3PIabcpp
   H2O [cytosol] + ATP [cytosol] + g3pi [periplasm] => ADP [cytosol] + Phosphate [cytosol] + H+ [cytosol] + g3pi [cytosol]

586. ijo1366_T_ECOLI_2038_THMtex
   thm [extracellular space] <=> thm [periplasm]

587. ijo1366_T_ECOLI_1635_THMabcpp
   H2O [cytosol] + ATP [cytosol] + thm [periplasm] => ADP [cytosol] + Phosphate [cytosol] + H+ [cytosol] + thm [cytosol]

588. ijo1366_T_ECOLI_1462_ACNAMtex
   acnam [extracellular space] <=> acnam [periplasm]

589. ijo1366_T_ECOLI_1463_ACNAMt2pp
   H+ [periplasm] + acnam [periplasm] => H+ [cytosol] + acnam [cytosol]

590. ijo1366_T_ECOLI_1980_NMNtex
   nmn [extracellular space] <=> nmn [periplasm]

591. ijo1366_T_ECOLI_1899_NMNt7pp
   H2O [cytosol] + nmn [periplasm] => H+ [cytosol] + ribose-5-phosphate [cytosol] + Nicotinamide [cytosol]

592. ijo1366_T_ECOLI_1981_NMNPtpp
   nmn [periplasm] => Nicotinamide ribonucleotide [cytosol]

593. ijo1366_T_ECOLI_1611_PG120abcpp
   H2O [cytosol] + ATP [cytosol] + Phosphatidylglycerol (didodecanoyl, n-C12:0) [cytosol] => ADP [cytosol] + Phosphate [cytosol] + H+ [cytosol] + pg120 [periplasm]

594. ijo1366_T_ECOLI_2059_UDPGLCURtex
   udpglcur [extracellular space] <=> udpglcur [periplasm]

595. T_ECOLI_270_DM_5DRIB
   5'-deoxyribose [cytosol] => 5'-deoxyribose [extracellular space]

596. ijo1366_T_ECOLI_2072_XYLtex
   xyl-D [extracellular space] <=> xyl-D [periplasm]

597. ijo1366_T_ECOLI_1640_XYLabcpp
   H2O [cytosol] + ATP [cytosol] + xyl-D [periplasm] => ADP [cytosol] + Phosphate [cytosol] + H+ [cytosol] + xyl-D [cytosol]

598. ijo1366_T_ECOLI_1894_XYLt2pp
   H+ [periplasm] + xyl-D [periplasm] => H+ [cytosol] + xyl-D [cytosol]

599. ijo1366_T_ECOLI_1411_2AGPG120tipp
   2agpg120 [periplasm] => 2-Acyl-sn-glycero-3-phosphoglycerol (n-C12:0) [cytosol]

600. ijo1366_T_ECOLI_2004_PHEtex
   phe-L [extracellular space] <=> phe-L [periplasm]

601. ijo1366_T_ECOLI_1868_PHEt2rpp
   phe-L [periplasm] + H+ [periplasm] <=> L-Phenylalanine [cytosol] + H+ [cytosol]

602. ijo1366_ECOLI_2055_UDCPPtppi_nottransport
   udcpp [periplasm] => Undecaprenylphosphate [cytosol]

603. ijo1366_T_ECOLI_1825_GLYCLTtex
   glyclt [extracellular space] <=> glyclt [periplasm]

604. ijo1366_T_ECOLI_1943_MANtex
   man [extracellular space] <=> man [periplasm]

605. ijo1366_T_ECOLI_1944_MANptspp
   Phosphoenolpyruvate [cytosol] + man [periplasm] => Pyruvate [cytosol] + man6p [cytosol]

606. ijo1366_T_ECOLI_1698_DDCAtexi
   ddca [extracellular space] => ddca [periplasm]

607. ijo1366_ECOLI_1530_FACOAL120t2pp_nottransport
   ATP [cytosol] + CoA [cytosol] + H+ [periplasm] + ddca [periplasm] => PPi [cytosol] + AMP [cytosol] + H+ [cytosol] + ddcacoa [cytosol]

608. ijo1366_T_ECOLI_1467_ADEtex
   ade [extracellular space] <=> ade [periplasm]

609. ijo1366_T_ECOLI_1468_ADEt2rpp
   H+ [periplasm] + ade [periplasm] <=> H+ [cytosol] + Adenine [cytosol]

610. ijo1366_T_ECOLI_1733_FE2tex
   fe2 [extracellular space] <=> Fe2+ [periplasm]

611. ijo1366_T_ECOLI_1551_FE2abcpp
   H2O [cytosol] + ATP [cytosol] + Fe2+ [periplasm] => ADP [cytosol] + Phosphate [cytosol] + Fe2+ [cytosol] + H+ [cytosol]

612. ijo1366_T_ECOLI_1732_FE2t3pp
   Fe2+ [cytosol] + H+ [periplasm] => Fe2+ [periplasm] + H+ [cytosol]

613. ijo1366_T_ECOLI_1735_FE2t2pp
   Fe2+ [periplasm] + H+ [periplasm] => Fe2+ [cytosol] + H+ [cytosol]

614. ijo1366_T_ECOLI_1734_FE2tpp
   Fe2+ [periplasm] => Fe2+ [cytosol]

615. ijo1366_T_ECOLI_1829_GSNtex
   gsn [extracellular space] <=> gsn [periplasm]

616. ijo1366_T_ECOLI_1830_GSNt2pp
   H+ [periplasm] + gsn [periplasm] => H+ [cytosol] + gsn [cytosol]

617. ijo1366_T_ECOLI_2068_XANtex
   xan [extracellular space] <=> xan [periplasm]

618. ijo1366_T_ECOLI_1892_XANt2pp
   H+ [periplasm] + xan [periplasm] => H+ [cytosol] + xan [cytosol]

619. ijo1366_T_ECOLI_2069_XANtpp
   xan [periplasm] <=> xan [cytosol]

620. ijo1366_T_ECOLI_2054_UACGAMtex
   uacgam [extracellular space] <=> uacgam [periplasm]

621. ijo1366_T_ECOLI_1699_DGMPtex
   dgmp [extracellular space] <=> dGMP [periplasm]

622. ijo1366_T_ECOLI_1767_G1Ptex
   g1p [extracellular space] <=> g1p [periplasm]

623. ijo1366_T_ECOLI_1623_PGP180abcpp
   H2O [cytosol] + ATP [cytosol] + Phosphatidylglycerophosphate (dioctadecanoyl, n-C18:0) [cytosol] => ADP [cytosol] + Phosphate [cytosol] + H+ [cytosol] + pgp180 [periplasm]

624. ijo1366_T_ECOLI_1643_BUTtex
   but [extracellular space] <=> but [periplasm]

625. ijo1366_T_ECOLI_1644_BUTt2rpp
   H+ [periplasm] + but [periplasm] <=> H+ [cytosol] + but [cytosol]

626. ijo1366_T_ECOLI_1600_PA160abcpp
   H2O [cytosol] + ATP [cytosol] + 1,2-dihexadecanoyl-sn-glycerol 3-phosphate [cytosol] => ADP [cytosol] + Phosphate [cytosol] + H+ [cytosol] + pa160 [periplasm]

627. ijo1366_T_ECOLI_1945_MAN6Ptex
   man6p [extracellular space] <=> man6p [periplasm]

628. ijo1366_T_ECOLI_1946_MAN6Pt6_2pp
   2 Phosphate [cytosol] + man6p [periplasm] => 2 Phosphate [periplasm] + man6p [cytosol]

629. ijo1366_T_ECOLI_2013_PROtex
   pro-L [extracellular space] <=> pro-L [periplasm]

630. ijo1366_T_ECOLI_1627_PROabcpp
   H2O [cytosol] + ATP [cytosol] + pro-L [periplasm] => ADP [cytosol] + Phosphate [cytosol] + H+ [cytosol] + L-Proline [cytosol]

631. ijo1366_T_ECOLI_2008_PPAtex
   ppa [extracellular space] <=> ppa [periplasm]

632. ijo1366_T_ECOLI_2036_TAURtex
   taur [extracellular space] <=> taur [periplasm]

633. ijo1366_T_ECOLI_1634_TAURabcpp
   H2O [cytosol] + ATP [cytosol] + taur [periplasm] => ADP [cytosol] + Phosphate [cytosol] + H+ [cytosol] + taur [cytosol]

634. ijo1366_T_ECOLI_1930_LEUtex
   leu-L [extracellular space] <=> leu-L [periplasm]

635. ijo1366_T_ECOLI_1578_LEUabcpp
   H2O [cytosol] + ATP [cytosol] + leu-L [periplasm] => ADP [cytosol] + Phosphate [cytosol] + H+ [cytosol] + L-Leucine [cytosol]

636. ijo1366_T_ECOLI_1854_LEUt2rpp
   H+ [periplasm] + leu-L [periplasm] <=> H+ [cytosol] + L-Leucine [cytosol]

637. ijo1366_T_ECOLI_1982_NOtex
   no [extracellular space] <=> no [periplasm]

638. ijo1366_T_ECOLI_1983_NOtpp
   no [periplasm] <=> no [cytosol]

639. ijo1366_T_ECOLI_1409_2AGPE180tipp
   2agpe180 [periplasm] => 2-Acyl-sn-glycero-3-phosphoethanolamine (n-C18:0) [cytosol]

640. ijo1366_T_ECOLI_1669_CPGNtonex
   H+ [periplasm] + cpgn [extracellular space] => H+ [cytosol] + cpgn [periplasm]

641. ijo1366_T_ECOLI_1541_CPGNabcpp
   H2O [cytosol] + ATP [cytosol] + cpgn [periplasm] => ADP [cytosol] + Phosphate [cytosol] + H+ [cytosol] + cpgn [cytosol]

642. ijo1366_T_ECOLI_1715_DTMPtex
   dtmp [extracellular space] <=> dtmp [periplasm]

643. ECOLI_1720_ENLIPAtex_nottransport
   enlipa [periplasm] => enlipa [extracellular space]

644. ijo1366_T_ECOLI_1484_ALAtex
   ala-L [extracellular space] <=> L-Alanine [periplasm]

645. ijo1366_T_ECOLI_1486_ALAt2pp
   L-Alanine [periplasm] + H+ [periplasm] => L-Alanine [cytosol] + H+ [cytosol]

646. ijo1366_T_ECOLI_1485_ALAabcpp
   H2O [cytosol] + ATP [cytosol] + L-Alanine [periplasm] => ADP [cytosol] + Phosphate [cytosol] + L-Alanine [cytosol] + H+ [cytosol]

647. ijo1366_T_ECOLI_1958_MNtex
   mn2 [extracellular space] <=> mn2 [periplasm]

648. ijo1366_T_ECOLI_1959_MN2tpp
   mn2 [periplasm] => Manganese [cytosol]

649. ijo1366_T_ECOLI_1861_MN2t3pp
   Manganese [cytosol] + H+ [periplasm] => mn2 [periplasm] + H+ [cytosol]

650. ijo1366_T_ECOLI_1862_MNt2pp
   mn2 [periplasm] + H+ [periplasm] => Manganese [cytosol] + H+ [cytosol]

651. ijo1366_T_ECOLI_1748_FEOXAMtonex
   H+ [periplasm] + feoxam [extracellular space] => H+ [cytosol] + feoxam [periplasm]

652. ijo1366_T_ECOLI_1558_FEOXAMabcpp
   H2O [cytosol] + ATP [cytosol] + feoxam [periplasm] => ADP [cytosol] + Phosphate [cytosol] + H+ [cytosol] + Generic ferrioxamine-Fe-III [cytosol]

653. ijo1366_T_ECOLI_1808_GLUtex
   glu-L [extracellular space] <=> glu-L [periplasm]

654. ijo1366_T_ECOLI_1567_GLUabcpp
   H2O [cytosol] + ATP [cytosol] + glu-L [periplasm] => ADP [cytosol] + Phosphate [cytosol] + L-Glutamate [cytosol] + H+ [cytosol]

655. ijo1366_T_ECOLI_1408_2AGPE161tipp
   2agpe161 [periplasm] => 2-Acyl-sn-glycero-3-phosphoethanolamine (n-C16:1) [cytosol]

656. ijo1366_T_ECOLI_1848_Kt3pp
   H+ [periplasm] + K+ [cytosol] => H+ [cytosol] + k [periplasm]

657. ijo1366_T_ECOLI_1614_PG160abcpp
   H2O [cytosol] + ATP [cytosol] + Phosphatidylglycerol (dihexadecanoyl, n-C16:0) [cytosol] => ADP [cytosol] + Phosphate [cytosol] + H+ [cytosol] + pg160 [periplasm]

658. ijo1366_T_ECOLI_1999_PACALDtex
   pacald [extracellular space] <=> pacald [periplasm]

659. ijo1366_T_ECOLI_1867_PACALDt2rpp
   H+ [periplasm] + pacald [periplasm] <=> H+ [cytosol] + pacald [cytosol]

660. ijo1366_T_ECOLI_1478_AKGtex
   akg [extracellular space] <=> akg [periplasm]

661. ijo1366_T_ECOLI_1479_AKGt2rpp
   akg [periplasm] + H+ [periplasm] <=> 2-Oxoglutarate [cytosol] + H+ [cytosol]

662. ijo1366_T_ECOLI_1605_PE140abcpp
   H2O [cytosol] + ATP [cytosol] + Phosphatidylethanolamine (ditetradecanoyl, n-C14:0) [cytosol] => ADP [cytosol] + Phosphate [cytosol] + H+ [cytosol] + pe140 [periplasm]

663. ijo1366_T_ECOLI_1446_ACtex
   ac [extracellular space] <=> ac [periplasm]

664. ijo1366_T_ECOLI_2021_RMNtex
   rmn [extracellular space] <=> rmn [periplasm]

665. ijo1366_T_ECOLI_1875_RMNtpp
   H+ [periplasm] + rmn [periplasm] => H+ [cytosol] + rmn [cytosol]

666. ijo1366_T_ECOLI_1736_FE3tex
   fe3 [extracellular space] <=> fe3 [periplasm]

667. ijo1366_T_ECOLI_1552_FE3abcpp
   H2O [cytosol] + ATP [cytosol] + fe3 [periplasm] => ADP [cytosol] + Phosphate [cytosol] + H+ [cytosol] + fe3 [cytosol]

668. ijo1366_T_ECOLI_1488_ALAALAtex
   alaala [extracellular space] <=> alaala [periplasm]

669. ijo1366_T_ECOLI_1489_ALAALAabcpp
   H2O [cytosol] + ATP [cytosol] + alaala [periplasm] => ADP [cytosol] + Phosphate [cytosol] + H+ [cytosol] + alaala [cytosol]

670. ijo1366_T_ECOLI_1960_MNLtex
   mnl [extracellular space] <=> mnl [periplasm]

671. ijo1366_T_ECOLI_1961_MNLptspp
   Phosphoenolpyruvate [cytosol] + mnl [periplasm] => Pyruvate [cytosol] + mnl1p [cytosol]

672. ijo1366_T_ECOLI_1661_CO2tex
   co2 [extracellular space] <=> co2 [periplasm]

673. ijo1366_T_ECOLI_1399_23CUMPtex
   23cump [extracellular space] <=> 23cump [periplasm]

674. ijo1366_ECOLI_1498_AGM4Pt2pp_nottransport
   H+ [periplasm] + anhgm4p [periplasm] => H+ [cytosol] + anhgm4p [cytosol]

675. ijo1366_T_ECOLI_1694_DCAtex
   dca [extracellular space] <=> dca [periplasm]

676. ijo1366_ECOLI_1529_FACOAL100t2pp_nottransport
   ATP [cytosol] + CoA [cytosol] + H+ [periplasm] + dca [periplasm] => PPi [cytosol] + AMP [cytosol] + H+ [cytosol] + Decanoyl-CoA [cytosol]

677. ijo1366_T_ECOLI_1454_ACGAL1Ptex
   acgal1p [extracellular space] <=> acgal1p [periplasm]

678. ijo1366_T_ECOLI_1768_G3PCtex
   g3pc [extracellular space] <=> g3pc [periplasm]

679. ijo1366_T_ECOLI_1559_G3PCabcpp
   H2O [cytosol] + ATP [cytosol] + g3pc [periplasm] => ADP [cytosol] + Phosphate [cytosol] + H+ [cytosol] + g3pc [cytosol]

680. ijo1366_T_ECOLI_1500_ARBtex
   arab-L [extracellular space] <=> arab-L [periplasm]

681. ijo1366_T_ECOLI_1502_ARBt2rpp
   H+ [periplasm] + arab-L [periplasm] <=> H+ [cytosol] + arab-L [cytosol]

682. ijo1366_T_ECOLI_1499_ARBt3ipp
   H+ [periplasm] + arab-L [cytosol] => H+ [cytosol] + arab-L [periplasm]

683. ijo1366_T_ECOLI_1501_ARBabcpp
   H2O [cytosol] + ATP [cytosol] + arab-L [periplasm] => ADP [cytosol] + Phosphate [cytosol] + H+ [cytosol] + arab-L [cytosol]

684. T_ECOLI_1503_ARBTNtonex
   H+ [periplasm] + arbtn [extracellular space] => H+ [cytosol] + arbtn [periplasm]

685. T_ECOLI_1504_ARBTNabcpp
   H2O [cytosol] + ATP [cytosol] + arbtn [periplasm] => ADP [cytosol] + Phosphate [cytosol] + H+ [cytosol] + arbtn [cytosol]

686. ijo1366_T_ECOLI_1449_ACACtex
   acac [extracellular space] <=> acac [periplasm]

687. ijo1366_T_ECOLI_1450_ACACt2pp
   H+ [periplasm] + acac [periplasm] <=> H+ [cytosol] + acac [cytosol]

688. ijo1366_T_ECOLI_1601_PA161abcpp
   H2O [cytosol] + ATP [cytosol] + 1,2-dihexadec-9-enoyl-sn-glycerol 3-phosphate [cytosol] => ADP [cytosol] + Phosphate [cytosol] + H+ [cytosol] + pa161 [periplasm]

689. ijo1366_T_ECOLI_1518_ASPtex
   asp-L [extracellular space] <=> asp-L [periplasm]

690. ijo1366_T_ECOLI_1520_ASPt2_3pp
   asp-L [periplasm] + 3 H+ [periplasm] => L-Aspartate [cytosol] + 3 H+ [cytosol]

691. ijo1366_ASPt2pp_copy2
   asp-L [periplasm] + H+ [periplasm] <=> L-Aspartate [cytosol] + H+ [cytosol]

692. ijo1366_T_ECOLI_1522_ASPt2pp
   asp-L [periplasm] + H+ [periplasm] => L-Aspartate [cytosol] + H+ [cytosol]

693. ijo1366_T_ECOLI_1519_ASPt2_2pp
   asp-L [periplasm] + 2 H+ [periplasm] => L-Aspartate [cytosol] + 2 H+ [cytosol]

694. ijo1366_T_ECOLI_1521_ASPabcpp
   H2O [cytosol] + ATP [cytosol] + asp-L [periplasm] => ADP [cytosol] + Phosphate [cytosol] + L-Aspartate [cytosol] + H+ [cytosol]

695. T_ECOLI_1953_METSOX1tex
   metsox-S-L [extracellular space] <=> metsox-S-L [periplasm]

696. T_ECOLI_1590_METSOX1abcpp
   H2O [cytosol] + ATP [cytosol] + metsox-S-L [periplasm] => ADP [cytosol] + Phosphate [cytosol] + H+ [cytosol] + metsox-S-L [cytosol]

697. ijo1366_T_ECOLI_1620_PGP141abcpp
   H2O [cytosol] + ATP [cytosol] + Phosphatidylglycerophosphate (ditetradec-7-enoyl, n-C14:1) [cytosol] => ADP [cytosol] + Phosphate [cytosol] + H+ [cytosol] + pgp141 [periplasm]

698. ijo1366_T_ECOLI_1923_D_LACtex
   D-Lactate [extracellular space] <=> lac-D [periplasm]

699. ijo1366_T_ECOLI_1850_D_LACt2pp
   H+ [periplasm] + lac-D [periplasm] <=> H+ [cytosol] + lac-D [cytosol]

700. ijo1366_T_ECOLI_1431_34dhpactex
   34dhpac [extracellular space] <=> 34dhpac [periplasm]

701. ijo1366_T_ECOLI_1679_CUtex
   cu [extracellular space] <=> cu [periplasm]

702. ijo1366_T_ECOLI_1386_12DGR180tipp
   12dgr180 [periplasm] => 1,2-Diacyl-sn-glycerol (dioctadecanoyl, n-C18:0) [cytosol]

703. ijo1366_T_ECOLI_1405_2AGPE140tipp
   2agpe140 [periplasm] => 2-Acyl-sn-glycero-3-phosphoethanolamine (n-C14:0) [cytosol]

704. ijo1366_T_ECOLI_1645_BUTSO3tex
   butso3 [extracellular space] <=> butso3 [periplasm]

705. ijo1366_T_ECOLI_1523_BUTSO3abcpp
   H2O [cytosol] + ATP [cytosol] + butso3 [periplasm] => ADP [cytosol] + Phosphate [cytosol] + H+ [cytosol] + Butanesulfonate [cytosol]

706. ijo1366_T_ECOLI_1716_DUMPtex
   dump [extracellular space] <=> dump [periplasm]

707. ijo1366_T_ECOLI_1993_OCDCAtexi
   ocdca [extracellular space] => ocdca [periplasm]

708. ijo1366_ECOLI_1534_FACOAL180t2pp_nottransport
   ATP [cytosol] + CoA [cytosol] + H+ [periplasm] + ocdca [periplasm] => PPi [cytosol] + AMP [cytosol] + H+ [cytosol] + stcoa [cytosol]

709. ijo1366_T_ECOLI_2042_THMDtex
   thymd [extracellular space] <=> thymd [periplasm]

710. ijo1366_T_ECOLI_1883_THMDt2pp
   H+ [periplasm] + thymd [periplasm] => H+ [cytosol] + thymd [cytosol]

711. ijo1366_T_ECOLI_1884_THMDt2rpp
   H+ [periplasm] + thymd [periplasm] <=> H+ [cytosol] + thymd [cytosol]

712. 3-hydroxypropionate transport via diffusion (extracellular to periplasm)
   3-Hydroxypropanoate; C01013 [extracellular space] <=> 3-Hydroxypropanoate; C01013 [periplasm]

713. 3-hydroxypropionate transport via proton symport (periplasm)
   H+ [cytosol] + 3hpp [cytosol] => 3-Hydroxypropanoate; C01013 [periplasm] + H+ [periplasm]

714. 5-Methylthio-D-ribose transport via proton diffusion (extracellular to periplasm)
   5-Methylthio-D-ribose; C03089 [extracellular space] <=> 5-Methylthio-D-ribose; C03089 [periplasm]

715. 5-Methylthio-D-ribose transport via proton symport (periplasm)
   H+ [cytosol] + 5mtr [cytosol] => 5-Methylthio-D-ribose; C03089 [periplasm] + H+ [periplasm]

716. Arabinose modified core oligosaccharide lipid A transport via ABC system (periplasm to extracellular)
   H2O [cytosol] + ATP [cytosol] + acolipa [periplasm] => ADP [cytosol] + Phosphate [cytosol] + H+ [cytosol] + acolipa [extracellular space]

717. Aerobactin transport via ton system (extracellular)
   H+ [periplasm] + Aerobactin [extracellular space] => H+ [cytosol] + Aerobactin [periplasm]

718. Aerobactin transport via ABC system (periplasm)
   H2O [cytosol] + ATP [cytosol] + Aerobactin [periplasm] => ADP [cytosol] + Phosphate [cytosol] + H+ [cytosol] + Aerobactin [cytosol]

719. Arbutin transport via diffusion (extracellular to periplasm)
   Arbutin; C06186 [extracellular space] => Arbutin; C06186 [periplasm]

720. Arbutin transport via PEP:Pyr PTS (periplasm)
   Phosphoenolpyruvate [cytosol] + Arbutin; C06186 [periplasm] => Pyruvate [cytosol] + arbt6p [cytosol]

721. Biotin transport via diffusion (extracellular to periplasm)
   Biotin; C00120 [extracellular space] <=> Biotin; C00120 [periplasm]

722. Biotin transport via proton symport (periplasm)
   H+ [periplasm] + Biotin; C00120 [periplasm] => H+ [cytosol] + btn [cytosol]

723. Chitobiose transport via diffusion (extracellular to periplasm)
   N,N'-diacetylchitobiose; C01674 [extracellular space] <=> N,N'-diacetylchitobiose; C01674 [periplasm]

724. Chitobiose transport via PEP:Pyr PTS (periplasm)
   Phosphoenolpyruvate [cytosol] + N,N'-diacetylchitobiose; C01674 [periplasm] => Pyruvate [cytosol] + Diacetylchitobiose-6-phosphate [cytosol]

725. Chloride (Cl-1) transport via diffusion (extracellular to periplasm)
   Chloride; C00698 [extracellular space] <=> Chloride; C00698 [periplasm]

726. Chloride transport out via proton antiport (2:1) (periplasm)
   H+ [cytosol] + 2 Chloride; C00698 [periplasm] => H+ [periplasm] + 2 cl [cytosol]

727. Core oligosaccharide lipid A diphosphate transport via ABC system (periplasm to extracellular)
   H2O [cytosol] + ATP [cytosol] + Core oligosaccharide lipid A diphosphate [periplasm] => ADP [cytosol] + Phosphate [cytosol] + H+ [cytosol] + Core oligosaccharide lipid A diphosphate [extracellular space]

728. Enterobacterial common antigen (x4) core oligosaccharide lipid A transport via ABC system (periplasm to extracellular)
   H2O [cytosol] + ATP [cytosol] + eca4colipa [periplasm] => ADP [cytosol] + Phosphate [cytosol] + H+ [cytosol] + eca4colipa [extracellular space]

729. Phosphoethanolamine lipid A transport via ABC system (periplasm to extracellular)
   H2O [cytosol] + ATP [cytosol] + enlipa [periplasm] => ADP [cytosol] + Phosphate [cytosol] + H+ [cytosol] + enlipa [extracellular space]

730. Fe(III)hydroxamate unloaded secretion
   H+ [periplasm] + fe3hox-un [cytosol] => H+ [cytosol] + fe3hox-un [periplasm]

731. Ferrichrome (minus Fe) secretion (to periplasm)
   H+ [periplasm] + fecrm-un [cytosol] => H+ [cytosol] + fecrm-un [periplasm]

732. Ferroxamine (minus Fe3) secretion (to periplasm)
   H+ [periplasm] + feoxam-un [cytosol] => H+ [cytosol] + feoxam-un [periplasm]

733. L-galactonate transport via diffusion (extracellular to periplasm)
   L-Galactonate; C15930 [extracellular space] <=> L-Galactonate; C15930 [periplasm]

734. L-galactonate transport via proton symport (periplasm)
   H+ [periplasm] + L-Galactonate; C15930 [periplasm] => H+ [cytosol] + galctn-L [cytosol]

735. L-alanyl-D-glutamate transport via diffusion (extracellular to periplasm)
   L-alanine-D-glutamate [extracellular space] <=> L-alanine-D-glutamate [periplasm]

736. L-alanyl-D-glutamate transport in via proton symport (periplasm)
   H+ [periplasm] + L-alanine-D-glutamate [periplasm] => H+ [cytosol] + L-alanine-D-glutamate [cytosol]

737. L-alanyl-L-glutamate transport via diffusion (extracellular to periplasm)
   L-alanine-L-glutamate [extracellular space] <=> L-alanine-L-glutamate [periplasm]

738. L-alanyl-L-glutamate transport in via proton symport (periplasm)
   H+ [periplasm] + L-alanine-L-glutamate [periplasm] => H+ [cytosol] + L-alanine-L-glutamate [cytosol]

739. Lipoate transport via diffusion (extracellular to periplasm)
   Lipoate; C00725 [extracellular space] <=> Lipoate; C00725 [periplasm]

740. Lipoate transport via proton symport (periplasm)
   H+ [periplasm] + Lipoate; C00725 [periplasm] => H+ [cytosol] + lipoate [cytosol]

741. Methanol transport via diffusion (extracellular to periplasm)
   Methanol; C00132 [extracellular space] <=> Methanol; C00132 [periplasm]

742. Methanol reversible transport via diffusion (periplasm)
   Methanol; C00132 [periplasm] <=> meoh [cytosol]

743. L-methionine S-oxide diffusion (extracellular)
   metsox_S__L_e; L-Methionine Sulfoxide [extracellular space] <=> metsox_S__L_p; L-Methionine Sulfoxide [periplasm]

744. L-methionine S-oxide transport via ABC system (periplasm)
   H2O [cytosol] + ATP [cytosol] + metsox_S__L_p; L-Methionine Sulfoxide [periplasm] => ADP [cytosol] + Phosphate [cytosol] + H+ [cytosol] + metsox-S-L [cytosol]

745. Murein polymerizing transglycosylase
   2 uaagmda [cytosol] => 2 H+ [cytosol] + 2 udcpdp [cytosol] + murein5p5p [periplasm]

746. Pyridoxamine transport via diffusion (extracellular)
   Pyridoxamine; C00534 [extracellular space] <=> Pyridoxamine; C00534 [periplasm]

747. Pyridoxamine import
   Pyridoxamine; C00534 [periplasm] => pydam [cytosol]

748. Pyridoxine transport via diffusion (extracellular)
   Pyridoxine; C00314 [extracellular space] <=> Pyridoxine; C00314 [periplasm]

749. Pyridoxine import
   Pyridoxine; C00314 [periplasm] => pydxn [cytosol]

750. Pyridoxal transport via diffusion (extracellular)
   Pyridoxal; C00250 [extracellular space] <=> Pyridoxal; C00250 [periplasm]

751. Pyridoxal import
   Pyridoxal; C00250 [periplasm] => pydx [cytosol]

752. Quinate transport via diffusion (extracellular to periplasm)
   Quinate; C00296 [extracellular space] <=> Quinate; C00296 [periplasm]

753. Quinate transport (periplasm)
   Quinate; C00296 [periplasm] <=> quin [cytosol]

754. D-tartrate transport via diffusion (extracellular to periplasm)
   D-tartrate; C02107 [extracellular space] <=> D-tartrate; C02107 [periplasm]

755. D-tartrate transport via proton symport (3 H) (periplasm)
   3 H+ [periplasm] + D-tartrate; C02107 [periplasm] => 3 H+ [cytosol] + tartr-D [cytosol]

756. ijo1366_T_ECOLI_1526_CD2abcpp
   H2O [cytosol] + ATP [cytosol] + cd2 [cytosol] => ADP [cytosol] + Phosphate [cytosol] + H+ [cytosol] + cd2 [periplasm]

757. ijo1366_T_ECOLI_1653_CD2tpp
   cd2 [periplasm] => cd2 [cytosol]

758. ijo1366_T_ECOLI_1651_CD2t3pp
   H+ [periplasm] + cd2 [cytosol] => H+ [cytosol] + cd2 [periplasm]

759. ijo1366_T_ECOLI_1672_CRNt8pp
   crn [periplasm] + crn-D [cytosol] => crn [cytosol] + crn-D [periplasm]

760. ijo1366_T_ECOLI_1542_CRNDabcpp
   H2O [cytosol] + ATP [cytosol] + crn-D [periplasm] => ADP [cytosol] + Phosphate [cytosol] + H+ [cytosol] + crn-D [cytosol]

761. ijo1366_T_ECOLI_1670_CRNDt2rpp
   H+ [periplasm] + crn-D [periplasm] <=> H+ [cytosol] + crn-D [cytosol]

762. Chloramphenicol transport via diffusion (extracellular to periplasm)
   Chloramphenicol; C00918 [extracellular space] <=> Chloramphenicol; C00918 [periplasm]

763. Chloramphenicol transport via TolC system
   H+ [periplasm] + Chloramphenicol; C00918 [periplasm] => H+ [cytosol] + Chloramphenicol; C00918 [extracellular space]

764. Doxorubicin transport via diffusion (extracellular to periplasm)
   Doxorubicin; C01661 [extracellular space] <=> Doxorubicin; C01661 [periplasm]

765. Doxorubicin transport via TolC system
   H+ [periplasm] + Doxorubicin; C01661 [periplasm] => H+ [cytosol] + Doxorubicin; C01661 [extracellular space]

766. Fusidic acid transport via diffusion (extracellular to periplasm)
   Fusidic acid; C06694 [extracellular space] <=> Fusidic acid; C06694 [periplasm]

767. Fusidic acid transport via TolC system
   H+ [periplasm] + Fusidic acid; C06694 [periplasm] => H+ [cytosol] + Fusidic acid; C06694 [extracellular space]

768. Minocycline transport via diffusion (extracellular to periplasm)
   Minocycline; C07225 [extracellular space] <=> Minocycline; C07225 [periplasm]

769. Minocycline transport via TolC system
   H+ [periplasm] + Minocycline; C07225 [periplasm] => H+ [cytosol] + Minocycline; C07225 [extracellular space]

770. Novobiocin transport via diffusion (extracellular to periplasm)
   Novobiocin; C05080 [extracellular space] <=> Novobiocin; C05080 [periplasm]

771. Novobiocin transport via TolC system
   H+ [periplasm] + Novobiocin; C05080 [periplasm] => H+ [cytosol] + Novobiocin; C05080 [extracellular space]

772. Rifampin transport via diffusion (extracellular to periplasm)
   Rifampin; C06688 [extracellular space] <=> Rifampin; C06688 [periplasm]

773. Rifampin transport via TolC system
   H+ [periplasm] + Rifampin; C06688 [periplasm] => H+ [cytosol] + Rifampin; C06688 [extracellular space]

774. Tetracycline transport via diffusion (extracellular to periplasm)
   Tetracycline; C06570 [extracellular space] <=> Tetracycline; C06570 [periplasm]

775. Tetracycline transport via TolC system
   H+ [periplasm] + Tetracycline; C06570 [periplasm] => H+ [cytosol] + Tetracycline; C06570 [extracellular space]

Subsystem: Transport